One subsystem of Alcanivorax-pacificus (paromita98/RECONSTRUCTION-OF-GENOME-SCALE-METABOLIC-MODEL), a genome-scale metabolic model of Isoalcanivorax pacificus: 29 reactions and 3 genes.

1. Succinyl-CoA:acetyl-CoA C-acyltransferase, EC 2.3.1.16
   CoA + 3-Oxoadipyl-CoA → Acetyl-CoA + Succinyl-CoA  (cytosol)

2. acetyl-CoA:propanoyl-CoA 2-C-acetyltransferase, EC 2.3.1.16
   Acetyl-CoA + Propionyl-CoA ⇌ CoA + 2-Methylacetoacetyl-CoA  (cytosol)

3. butanoyl-CoA:acetyl-CoA C-butanoyltransferase, EC 2.3.1.16
   Acetyl-CoA + Butyryl-CoA ⇌ CoA + 3-Oxohexanoyl-CoA  (cytosol)

4. Octanoyl-CoA:acetyl-CoA C-acyltransferase, EC 2.3.1.16
   Acetyl-CoA + Octanoyl-CoA ⇌ CoA + 3-Oxodecanoyl-CoA  (cytosol)

5. myristoyl-CoA:acetylCoA C-myristoyltransferase, EC 2.3.1.16
   Acetyl-CoA + Myristoyl-CoA ⇌ CoA + 3-Oxopalmitoyl-CoA  (cytosol)

6. Decanoyl-CoA:acetyl-CoA C-acyltransferase, EC 2.3.1.16
   Acetyl-CoA + Decanoyl-CoA ⇌ CoA + 3-Oxododecanoyl-CoA  (cytosol)

7. Hexanoyl-CoA:acetyl-CoA C-acyltransferase, EC 2.3.1.16
   Acetyl-CoA + Hexanoyl-CoA ⇌ CoA + 3-Oxooctanoyl-CoA  (cytosol)

8. rxn03796, EC 2.3.1.16
   CoA + Benzoyl acetyl-CoA ⇌ H+ + Acetyl-CoA + Benzoyl-CoA  (cytosol)

9. Acyl-CoA:acetyl-CoA C-acyltransferase, EC 2.3.1.16
   Acetyl-CoA + Acyl-CoA ⇌ CoA + 3-Oxoacyl-CoA  (cytosol)

10. Lauroyl-CoA:acetyl-CoA C-acyltransferase, EC 2.3.1.16
   Acetyl-CoA + Lauroyl-CoA ⇌ CoA + 3-Oxotetradecanoyl-CoA  (cytosol)

11. rxn07681, EC 2.3.1.16
   Acetyl-CoA + OPC6-CoA ⇌ CoA + 3-Oxo-OPC8-CoA  (cytosol)

12. rxn07685, EC 2.3.1.16
   Acetyl-CoA + OPC4-CoA ⇌ CoA + 3-Oxo-OPC6-CoA  (cytosol)

13. rxn07689, EC 2.3.1.16
   Acetyl-CoA + (+)-7-Isojasmonic acid CoA ⇌ CoA + 3-Oxo-OPC4-CoA  (cytosol)

14. rxn07727, EC 2.3.1.16
   Acetyl-CoA + (4Z,7Z,10Z,13Z,16Z,19Z)-Docosahexaenoyl-CoA ⇌ CoA + (6Z,9Z,12Z,15Z,18Z,21Z)-3-Oxotetracosahexa-6,9,12,15,18,21-enoyl-CoA  (cytosol)

15. rxn07743, EC 2.3.1.16
   Acetyl-CoA + (4Z,7Z,10Z,13Z,16Z)-Docosapentaenoyl-CoA ⇌ CoA + (6Z,9Z,12Z,15Z,18Z)-3-Oxotetracosapenta-6,9,12,15,18-enoyl-CoA  (cytosol)

16. 7-methyl-3-oxo-6-octenoyl-CoA:acetyl-CoA C-acyltransferase, EC 2.3.1.16
   CoA + 7-Methyl-3-oxo-6-octenoyl-CoA ⇌ Acetyl-CoA + 5-Methylhex-4-enoyl-CoA  (cytosol)

17. 3-methylcrotonyl-CoA:acetyl-CoA C-acyltransferase, EC 2.3.1.16
   CoA + 5-Methyl-3-oxo-4-hexenoyl-CoA ⇌ H+ + Acetyl-CoA + Dimethylacryloyl-CoA  (cytosol)

18. 3-cis-Dodecenoyl-CoA delta3-cis-delta2-trans-isomerase, EC 5.3.3.8
   (3Z)-Dodecenoyl-CoA ⇌ H+ + (2E)-Dodecenoyl-CoA  (cytosol)
   Genes: NZ_CP004387_1_2463094_2461097 or NZ_CP004387_1_2848754_2850901

19. cis,cis-3,6-Dodecadienoyl-CoA delta3-cis-delta2-trans-isomerase, EC 5.3.3.8
   cis,cis-3,6-Dodecadienoyl-CoA ⇌ trans,cis-Lauro-2,6-dienoyl-CoA  (cytosol)
   Genes: NZ_CP004387_1_2463094_2461097 or NZ_CP004387_1_2848754_2850901

20. acetyl-CoA C-acyltransferase, putative / 3-ketoacyl-CoA thiolase, putative, EC 2.3.1.16
   CoA + 3alpha,7alpha-Dihydroxy-5beta-24-oxocholestanoyl-CoA → Propionyl-CoA + Chenodeoxyglycocholoyl-CoA  (cytosol)

21. hexadecenoyl-coa cis-trans isomerization, EC 5.3.3.8
   Hexadecenoyl-CoA → H+ + (2E)-Hexadecenoyl-CoA  (cytosol)
   Genes: NZ_CP004387_1_2463094_2461097 or NZ_CP004387_1_2848754_2850901

22. 3-ketoacyl-CoA thiolase, EC 2.3.1.16
   CoA + 3-Oxostearoyl-CoA → H+ + Acetyl-CoA + Palmitoyl-CoA  (cytosol)

23. acyl-CoA oxidase (hexadecanoyl-CoA), peroxisomal, EC 1.3.3.6
   O2 + Palmitoyl-CoA → H2O2 + (2E)-Hexadecenoyl-CoA  (cytosol)
   Genes: NZ_CP004387_1_1620354_1621511

24. Octadecenoyl-coa cis-trans isomerization, EC 5.3.3.8
   Octadecenoyl-CoA → (2E)-Octadecenoyl-CoA  (cytosol)
   Genes: NZ_CP004387_1_2463094_2461097 or NZ_CP004387_1_2848754_2850901

25. tetradecenoyl-coa cis-trans isomerization, EC 5.3.3.8
   Tetradecenoyl-CoA → H+ + (2E)-Tetradecenoyl-CoA  (cytosol)
   Genes: NZ_CP004387_1_2463094_2461097 or NZ_CP004387_1_2848754_2850901

26. acyl-CoA oxidase (octadecanoyl-CoA), peroxisomal, EC 1.3.3.6
   H+ + O2 + strcoa → H2O2 + (2E)-Octadecenoyl-CoA  (cytosol)
   Genes: NZ_CP004387_1_1620354_1621511

27. acyl-CoA oxidase, EC 1.3.3.6
   O2 + Myristoyl-CoA → H2O2 + (2E)-Tetradecenoyl-CoA  (cytosol)
   Genes: NZ_CP004387_1_1620354_1621511

28. acyl-CoA oxidase (dodecanoyl-CoA), peroxisomal, EC 1.3.3.6
   O2 + Lauroyl-CoA → H2O2 + (2E)-Dodecenoyl-CoA  (cytosol)
   Genes: NZ_CP004387_1_1620354_1621511

29. acyl-CoA oxidase (decanoyl-CoA), peroxisomal, EC 1.3.3.6
   O2 + Decanoyl-CoA → H2O2 + (2E)-Decenoyl-CoA  (cytosol)
   Genes: NZ_CP004387_1_1620354_1621511

Subsystem: 9-cis, 11-trans-octadecadienoyl-CoA degradation (isomerase-dependent, yeast)